AGORA2 Escherichia coli CB7326: Histidine metabolism
Organism: Escherichia coli CB7326
17 reactions and 21 genes.

reaction | equation | compartment | EC | gene rule | PMID
ATPPRT: ATP phosphoribosyltransferase | ATP + 5-Phospho-alpha-D-ribose 1-diphosphate → Diphosphate + 1-(5-Phosphoribosyl)-ATP | cytosol | 2.4.2.17 | 1005559.3.2677_1.peg | -
PRATPP: phosphoribosyl-ATP pyrophosphatase | H2O + 1-(5-Phosphoribosyl)-ATP → H+ + Diphosphate + 1-(5-Phosphoribosyl)-AMP | cytosol | 3.6.1.31 | 1005559.3.2684_5_4.peg | -
PRAMPC: phosphoribosyl-AMP cyclohydrolase | H2O + 1-(5-Phosphoribosyl)-AMP → 1-(5-Phosphoribosyl)-5-[(5-phosphoribosylamino)methylideneamino]imidazole-4-carboxamide | cytosol | 3.5.4.19 | 1005559.3.2684_5_4.peg | -
PRMICI: 1-(5-phosphoribosyl)-5-[(5-phosphoribosylamino)methylideneamino)imidazole-4-carboxamide isomerase | 1-(5-Phosphoribosyl)-5-[(5-phosphoribosylamino)methylideneamino]imidazole-4-carboxamide ⇌ 5-[(5-phospho-1-deoxyribulos-1-ylamino)methylideneamino]-1-(5-phosphoribosyl)imidazole-4-carboxamide | cytosol | 5.3.1.16 | 1005559.3.2682_6.peg | -
IG3PS: Imidazole-glycerol-3-phosphate synthase | L-glutamine + 5-[(5-phospho-1-deoxyribulos-1-ylamino)methylideneamino]-1-(5-phosphoribosyl)imidazole-4-carboxamide → 5-Amino-1-(5-Phospho-D-ribosyl)imidazole-4-carboxamide + D-erythro-1-(Imidazol-4-yl)glycerol 3-phosphate + L-glutamate + H+ | cytosol | 2.4.2.- | 1005559.3.2681_7.peg | -
IGPDH: imidazoleglycerol-phosphate dehydratase | D-erythro-1-(Imidazol-4-yl)glycerol 3-phosphate → H2O + 3-(Imidazol-4-yl)-2-oxopropyl phosphate | cytosol | 4.2.1.19 | 1005559.3.2680_11_8.peg | -
HSTPTr: Histidinol-phosphate aminotransferase (EC 2.6.1.9) | 2-Oxoglutarate + L-Histidinol phosphate ⇌ L-glutamate + 3-(Imidazol-4-yl)-2-oxopropyl phosphate | cytosol | 2.6.1.9 | 1005559.3.2679_9.peg | -
FGLU: formimidoylglutamase | N-Formimidoyl-L-glutamate + H2O + H+ → Formamide + L-glutamate | cytosol | 3.5.3.8 | ECCB7326_RS25575 | -
HISTP: histidinol-phosphatase | H2O + L-Histidinol phosphate → L-Histidinol + phosphate | cytosol | 3.1.3.15 | 1005559.3.2680_11_8.peg | -
HISTD: histidinol dehydrogenase | H2O + L-Histidinol + 2 NAD+ → 3 H+ + L-histidine + 2 NADH | cytosol | 1.1.1.23 | 1005559.3.2678_15.peg | -
HISD: Histidase | L-histidine → Ammonium + Urocanate | cytosol | 4.3.1.3 | ECCB7326_RS29020 or WP_001301840.1 | -
HISDC: Histidine Decarboxylase | H+ + L-histidine → CO2 + Histamine | cytosol | 4.1.1.22, 4.1.1.28 | WP_001005582.1 or ECCB7326_RS25330 | -
HISTDOX: L-histidinol:NAD+ oxidoreductase | L-Histidinol + NAD+ ⇌ H+ + L-Histidinal + NADH | cytosol | - | (ECCB7326_RS14325 or WP_001302028.1) or (WP_001302028.1 or ECCB7326_RS14325) | -
HISTLOX: L-histidinal:NAD+ oxidoreductase | H2O + L-Histidinal + NAD+ → 2 H+ + L-histidine + NADH | cytosol | - | (ECCB7326_RS14325 or WP_001302028.1) or (ECCB7326_RS14325 or WP_001302028.1) | -
IMACTD: Imidazole Acetaldeyde Dehydrogenase | H2O + imidazole-4-acetaldehyde + NAD+ → 2 H+ + imidazol-4-ylacetate + NADH | cytosol | 1.2.1.3 | WP_000153502.1 or WP_001301920.1 or WP_001075665.1 or WP_000048659.1 or WP_000115947.1 | -
INHINDH: iad[c] amidohydrolase | H2O + Indole-3-acetamide → indole-3-acetate + Ammonium | cytosol | 3.5.1.4 | ECCB7326_RS01210 | -
NFASPAH: N-Formyl-L-aspartate amidohydrolase | H2O + N-Formyl-L-aspartate ⇌ L-aspartate + Formate | cytosol | - | ECCB7326_RS12345 | -

Genes: 1005559.3.2677_1.peg, ECCB7326_RS25575, ECCB7326_RS29020, WP_001301840.1, WP_001005582.1, ECCB7326_RS25330, 1005559.3.2678_15.peg, ECCB7326_RS14325, WP_001302028.1, 1005559.3.2680_11_8.peg, 1005559.3.2679_9.peg, 1005559.3.2681_7.peg, WP_000153502.1, WP_001301920.1, WP_001075665.1, WP_000048659.1, WP_000115947.1, ECCB7326_RS01210, ECCB7326_RS12345, 1005559.3.2684_5_4.peg, 1005559.3.2682_6.peg